Pathway: Mycolic acid biosynthesis - Klebsiella ornithinolytica B6
KEGG pathway ror00074
Organism: Klebsiella ornithinolytica B6 (Prokaryotes > Bacteria > Enterobacteria > Klebsiella)
The steps and any description are KEGG's general ones. This genome's genes are matched to them by orthology.
Class: Metabolism > Lipid metabolism

[Reactions]
  Malonyl-CoA + Acyl-carrier protein => Malonyl-[acyl-carrier protein]. Malonyl-CoA + Acyl-carrier protein <=> CoA + Malonyl-[acyl-carrier protein] (R01626, EC 2.3.1.39). Catalysed by [acyl-carrier-protein] S-malonyltransferase: RORB6_09210.
  Apo-[acyl-carrier protein] => Acyl-carrier protein. CoA + Apo-[acyl-carrier protein] <=> Adenosine 3',5'-bisphosphate + Acyl-carrier protein (R01625, EC 2.7.8.7). Catalysed by holo-[acyl-carrier protein] synthase: acpS (RORB6_00120); enterobactin synthetase component D / holo-[acyl-carrier protein] synthase: RORB6_12080.

[Other genes on the map]
  RORB6_09200: hypothetical protein [K02078]
  RORB6_20215: acyl carrier protein [K02078]
  RORB6_20220: acyl Carrier protein [K02078]
